Cardiolipin Biosynthesis CL(14:1(9Z)/16:0/18:1(11Z)/20:1(11Z)) (SMP0010198, PW011056)

Organism: Saccharomyces cerevisiae
Category: Metabolic

Summary:
The biosynthesis of cardiolipin (CL) begins in the endoplasmic reticulum. Glycerone phosphate interacts with an NADPH resulting in the release of NADP and glycerol 3-phosphate. Glycerol 3-phosphate reacts with glycerol-3-phosphate O-acyltransferase resulting in the release of 1-acyl-sn-glycerol 3-phosphate (lysophosphatidic acid or LysoPA). The resulting compound reacts with an acyl-CoA via lysophosphatidate acyltransferase, resulting in the release of a phosphatidic acid (PA or 1,2-diacyl-sn-glycerol 3-phosphate). Phosphatidic acid is transported to the mitochondrial outer membrane. Once in, it gets transported into the mitochondrial inner membrane. The phosphatidic acid reacts with cytidine triphosphate through a phosphatidate cytidyltransferase resulting in the release of a CDP-diacylglycerol (CDP-DG). The resulting compound reacts with a glycerol 3-phosphate through a CDP-diacylglycerol-glycerol-3-phosphate 3-phosphatidyltransferase resulting in the release of cytidine monophosphate and phosphatidylglycerophosphate (PGP). PGP reacts with phosphatidylglycerophosphatase GEP4 resulting in the release of phosphatidylglycerol (PG). PG reacts with a CDP-DG through a cardiolipin synthase resulting in the release of CL and cytidine monophosphate. Cardiolipin remodelling begins with the removal of an acyl chain to form 1-monolysocardiolipin (1-MLCL) via the lipase Cld1p. This is followed by the enzyme Taz1p transferring an acyl chain from a phospholipid (e.g. phosphatidylcholine) to reform cardiolipin.

Proteins:
Glycerol-3-phosphate O-acyltransferase 2 (GPT2, P36148); Glycerol-3-phosphate O-acyltransferase 1 (SCT1, P32784); acyl-CoA:lyso-phospholipid acyltransferase (ALE1, Q08548); Probable 1-acyl-sn-glycerol-3-phosphate acyltransferase (SLC1, P33333); Lipase 4 (TGL4, P36165); Lysophosphatidic acid:oleoyl-CoA acyltransferase 1 (LOA1, Q06508); Lipase 5 (TGL5, Q12043); CDP-diacylglycerol--glycerol-3-phosphate 3-phosphatidyltransferase (PGS1, P25578); Phosphatidate cytidylyltransferase, mitochondrial (TAM41, P53230); Phosphatidylglycerophosphatase GEP4, mitochondrial (GEP4, P38812); Protein UPS1, mitochondrial (UPS1, Q05776); Mitochondrial distribution and morphology protein 34 (MDM34, P53083); Phosphatidate cytidylyltransferase (CDS1, P38221); Mitochondrial distribution and morphology protein 35 (MDM35, O60200); Maintenance of mitochondrial morphology protein 1 (MMM1, P41800); Mitochondrial distribution and morphology protein 10 (MDM10, P18409); Mitochondrial distribution and morphology protein 12 (MDM12, Q92328); Cardiolipin synthase (CMP-forming) (CRD1, Q07560); lipase Cldp1 (CENPK1137D_3078, N1P9W4); transacylase Taz1p (CENPK1137D_1833, N1NWI7)

Metabolites:
(2E)-Hexadecenoyl-CoA; 1-MLCL(0:0/16:0/16:0/16:0); 1-palmitoylglycerol 3-phosphate; 2-MLCL(16:0/16:0/16:0/0:0); CDP-DG(14:1(9Z)/16:0); CDP-DG(18:1(11Z)/20:1(11Z)); CL(14:1(9Z)/16:0/18:1(11Z)/20:1(11Z)); Coenzyme A; Cytidine monophosphate; Cytidine triphosphate; Glycerol 3-phosphate; Glycerone phosphate; Hydrogen Ion; NADP; NADPH; PA(14:1(9Z)/16:0); PG(14:1(9Z)/16:0); PGP(14:1(9Z)/16:0); Palmityl-CoA; Phosphate; Pyrophosphate; Water

Steps:
1. Hydrogen Ion + Glycerone phosphate + NADPH => NADP + Glycerol 3-phosphate
2. (2E)-Hexadecenoyl-CoA + Glycerol 3-phosphate => Coenzyme A + 1-palmitoylglycerol 3-phosphate; enzyme: Glycerol-3-phosphate O-acyltransferase (GPT2, SCT1)
3. Palmityl-CoA + 1-palmitoylglycerol 3-phosphate => Coenzyme A + PA(14:1(9Z)/16:0); enzyme: oleoyl-CoA: lysophosphatidate acyltransferase (LOA1, ALE1, TGL4, SLC1, TGL5)
4. Transport: PA(14:1(9Z)/16:0) [Mitochondrial Outer Membrane] => PA(14:1(9Z)/16:0) [Inner Membrane]; transporter: Ups1/Mdm35p heterodimer (UPS1, MDM35)
5. Transport: PA(14:1(9Z)/16:0) [Endoplasmic Reticulum] => PA(14:1(9Z)/16:0) [Mitochondrial Outer Membrane]; transporter: ERMES COMPLEX (MMM1, MDM12, MDM10, MDM34)
6. Cytidine triphosphate + Hydrogen Ion + PA(14:1(9Z)/16:0) => Pyrophosphate + CDP-DG(14:1(9Z)/16:0); enzyme: Phosphatidate cytidylyltransferase (CDS1, TAM41); EC 2.7.7.41
7. CDP-DG(14:1(9Z)/16:0) + Glycerol 3-phosphate => Cytidine monophosphate + PGP(14:1(9Z)/16:0) + Hydrogen Ion; enzyme: CDP-diacylglycerol--glycerol-3-phosphate 3-phosphatidyltransferase (PGS1); EC 2.7.8.5
8. Water + PGP(14:1(9Z)/16:0) => PG(14:1(9Z)/16:0) + Phosphate; enzyme: Phosphatidylglycerophosphatase GEP4, mitochondrial (GEP4); EC 3.1.3.27
9. PG(14:1(9Z)/16:0) + CDP-DG(18:1(11Z)/20:1(11Z)) => Cytidine monophosphate + CL(14:1(9Z)/16:0/18:1(11Z)/20:1(11Z)) + Hydrogen Ion; enzyme: Cardiolipin synthase (CMP-forming) (CRD1); EC 2.7.8.41
10. CL(14:1(9Z)/16:0/18:1(11Z)/20:1(11Z)) => CL(14:1(9Z)/16:0/18:1(11Z)/20:1(11Z)) (the change is not specified)
11. CL(14:1(9Z)/16:0/18:1(11Z)/20:1(11Z)) => 1-MLCL(0:0/16:0/16:0/16:0); enzyme: lipase Cldp1 (CENPK1137D_3078)
12. 1-MLCL(0:0/16:0/16:0/16:0) => 2-MLCL(16:0/16:0/16:0/0:0)
13. 2-MLCL(16:0/16:0/16:0/0:0) => 2-MLCL(16:0/16:0/16:0/0:0) (the change is not specified)
14. 2-MLCL(16:0/16:0/16:0/0:0) => CL(14:1(9Z)/16:0/18:1(11Z)/20:1(11Z)); enzyme: transacylase Taz1p (CENPK1137D_1833)